One subsystem of AGORA2 Escherichia coli DEC15D, a genome-scale metabolic model of Escherichia coli DEC15D, version 2.01: 4 reactions and 9 genes.

1. geranyl-diphosphate diphosphate-lyase [(3R)-linalool-forming]
   Geranyl diphosphate + H2O <-> (3R)-Linalool + Diphosphate  (cytosol)
   Genes: WP_000424181.1 or BE35_RS19745

2. geranial:NAD+ oxidoreductase
   H2O + NAD+ + trans-Citral <-> Geranic acid + 2 H+ + NADH  (cytosol)
   Genes: BE35_RS06395 or WP_001289165.1 or WP_000799956.1

3. 3-hydroxy-5-methylhex-4-enoyl-CoA:NAD+ oxidoreductase
   3-Hydroxy-5-methylhex-4-enoyl-CoA + NAD+ <-> 5-Methyl-3-oxo-4-hexenoyl-CoA + H+ + NADH  (cytosol)
   Genes: BE35_RS11870 or BE35_RS04080

4. 3-hydroxy-3-(4-methylpent-3-en-1-yl)glutaryl-CoA acetate-lyase
   3-Hydroxy-3-(4-methylpent-3-en-1-yl)glutaryl-CoA <-> 7-Methyl-3-oxo-6-octenoyl-CoA + Acetate  (cytosol)
   Genes: WP_000224714.1 or BE35_RS07370

Subsystem: Geraniol degradation